Sphingomonas_phyllosphaerae_5_2_SEED_model (roschlec/phdproject): Porphyrin and chlorophyll metabolism
Organism: Sphingomonas phyllosphaerae
43 reactions and 33 genes.
The model file names no subsystems; reactions are grouped by the subsystem or pathway that their identifiers have in BiGG, VMH, KEGG or MetaCyc, so a group may be only a fragment of its pathway.

1. Uroporphyrinogen I carboxy-lyase (rxn03384_c0), EC 4.1.1.37
   4 H+ + UroporphyrinogenI <-> 4 CO2 + CoproporphyrinogenI  (cytosol_0)
   Genes: fig|6666666.260994.peg.47

2. S-Adenosyl-L-methionine:precorrin-4 C20-methyltransferase (rxn02775_c0), EC 2.1.1.130
   S-Adenosyl-L-methionine + Precorrin 2 <-> S-Adenosyl-homocysteine + H+ + Precorrin 3A  (cytosol_0)
   Genes: fig|6666666.260994.peg.1716

3. Precorrin 5 <=> Precorrin 6X (rxn03534_c0), EC 2.1.1.152
   H2O + S-Adenosyl-L-methionine + Precorrin 5 <-> S-Adenosyl-homocysteine + Acetate + 2 H+ + Precorrin 6A  (cytosol_0)
   Genes: fig|6666666.260994.peg.1708

4. cobalt-precorrin-4 methyltransferase (rxn04048_c0), EC 2.1.1.133
   S-Adenosyl-L-methionine + Cobalt-precorrin 4 <-> S-Adenosyl-homocysteine + H+ + Cobalt-precorrin 5  (cytosol_0)
   Genes: fig|6666666.260994.peg.1711

5. S Adenosyl L methionine 1 precorrin 6Y C5 15 methyltransferase C 12 decarboxylating (rxn03491_c0), EC 2.1.1.132
   2 S-Adenosyl-L-methionine + Precorrin 6B <-> CO2 + 2 S-Adenosyl-homocysteine + 2 H+ + Precorrin 8  (cytosol_0)
   Genes: fig|6666666.260994.peg.1713 or fig|6666666.260994.peg.1713

6. S-adenosyl-L-methionine:precorrin-4 C11 methyltransferase (rxn03514_c0), EC 2.1.1.133
   S-Adenosyl-L-methionine + Precorrin 4 <-> S-Adenosyl-homocysteine + H+ + Precorrin 5  (cytosol_0)
   Genes: fig|6666666.260994.peg.1711

7. S-Adenosyl-L-methionine:precorrin-3B C17-methyltransferase (rxn03513_c0), EC 2.1.1.131
   S-Adenosyl-L-methionine + Precorrin 3B <-> S-Adenosyl-homocysteine + 2 H+ + Precorrin 4  (cytosol_0)
   Genes: fig|6666666.260994.peg.1715

8. precorrin-3B C17-methyltransferase (rxn04047_c0), EC 2.1.1.131
   S-Adenosyl-L-methionine + Cobalt-precorrin 3 <-> S-Adenosyl-homocysteine + Cobalt-precorrin 4  (cytosol_0)
   Genes: fig|6666666.260994.peg.1715

9. S adenosyl L methionine precorrin 7 C15 methyltransferase C 12 decarboxylating (rxn07589_c0), EC 2.1.1.196
   S-Adenosyl-L-methionine + Cobalt-precorrin 7 <-> CO2 + S-Adenosyl-homocysteine + Cobalt-precorrin 8  (cytosol_0)
   Genes: fig|6666666.260994.peg.1713

10. rxn07588 (rxn07588_c0), EC 2.1.1.-, 2.1.1.132
   S-Adenosyl-L-methionine + Cobalt-precorrin 6B <-> S-Adenosyl-homocysteine + H+ + Cobalt-precorrin 7  (cytosol_0)
   Genes: fig|6666666.260994.peg.1713

11. precorrin-8X methylmutase (rxn04052_c0), EC 5.4.1.2, 5.4.99.60
   2 H+ + Cobalt-precorrin 8 <-> Cobyrinate  (cytosol_0)
   Genes: fig|6666666.260994.peg.1717 or fig|6666666.260994.peg.3271

12. cobyrinate L glutamine amido ligase ADP forming (rxn06979_c0), EC 6.3.5.11
   2 H2O + 2 ATP + 2 L-Glutamine + Cobyrinate <-> 2 ADP + 2 Phosphate + 2 L-Glutamate + 2 H+ + Cob(II)yrinate diamide  (cytosol_0)
   Genes: fig|6666666.260994.peg.1710

13. L-Glutamate:tRNA(Glu) ligase (AMP-forming) (rxn06937_c0), EC 6.1.1.17, 6.1.1.24
   ATP + L-Glutamate + tRNA-Glu -> PPi + AMP + H+ + L-Glutamyl-tRNA-Glu  (cytosol_0)
   Genes: fig|6666666.260994.peg.2715

14. adenosylcobyric acid synthase (glutamine-hydrolysing) (rxn03540_c0), EC 6.3.5.10
   4 H2O + 4 ATP + 4 L-Glutamine + Adenosyl cobyrinate diamide <-> 4 ADP + 4 Phosphate + 4 L-Glutamate + 4 H+ + Adenosylcobyric acid  (cytosol_0)
   Genes: fig|6666666.260994.peg.3092

15. adenosylcobyric acid:(R)-1-aminopropan-2-yl phosphate ligase (rxn04384_c0), EC 6.3.1.10
   ATP + (R)-1-Aminopropan-2-yl phosphate + Adenosylcobyric acid <-> ADP + Phosphate + H+ + Adenosyl cobinamide phosphate  (cytosol_0)
   Genes: fig|6666666.260994.peg.3093

16. Adenosyl cobinamide kinase (rxn03536_c0), EC 2.7.1.156
   ATP + Adenosyl cobinamide <-> ADP + H+ + Adenosyl cobinamide phosphate  (cytosol_0)
   Genes: fig|6666666.260994.peg.3095

17. Adenosyl cobinamide phosphate guanyltransferase (rxn03537_c0), EC 2.7.7.62
   GTP + Adenosyl cobinamide phosphate <-> PPi + H+ + Adenosylcobinamide-GDP  (cytosol_0)
   Genes: fig|6666666.260994.peg.3095

18. Adenosylcobalamin 5'-phosphate synthase (rxn03538_c0), EC 2.7.8.26
   alpha-Ribazole + Adenosylcobinamide-GDP <-> H+ + GMP + Calomide  (cytosol_0)
   Genes: fig|6666666.260994.peg.3091

19. rxn04413 (rxn04413_c0), EC 2.7.1.156
   GTP + Adenosyl cobinamide <-> GDP + H+ + Adenosyl cobinamide phosphate  (cytosol_0)
   Genes: fig|6666666.260994.peg.3095

20. adenosylcobyric acid:(R)-1-aminopropan-2-ol ligase (ADP-forming) (rxn05054_c0), EC 6.3.1.10
   ATP + 1-Aminopropan-2-ol + Adenosylcobyric acid <-> ADP + Phosphate + H+ + Adenosyl cobinamide  (cytosol_0)
   Genes: fig|6666666.260994.peg.3093

21. ATP:cobinamide Cobeta-adenosyltransferase (rxn05029_c0), EC 2.5.1.17
   ATP + H+ + Cobinamide <-> Triphosphate + Adenosyl cobinamide  (cytosol_0)
   Genes: fig|6666666.260994.peg.3085

22. ATP:cob(I)yrinic acid-a,c-diamide Cobeta-adenosyltransferase (rxn03535_c0), EC 2.5.1.17
   ATP + H+ + Cob(I)yrinate diamide <-> Triphosphate + Adenosyl cobyrinate diamide  (cytosol_0)
   Genes: fig|6666666.260994.peg.3085

23. hydrogenobyrinic acid a c diamide cobalt cobalt ligase ADP forming (rxn10476_c0), EC 6.6.1.2
   H2O + ATP + Co2+ + Hydrogenobyrinate diamide <-> ADP + Phosphate + 2 H+ + Cob(II)yrinate diamide  (cytosol_0)
   Genes: fig|6666666.260994.peg.1031 or fig|6666666.260994.peg.1032

24. cob(II)yrinic acid-a,c-diamide:FMN oxidoreductase (rxn11650_c0), EC 1.16.8.1
   FMNH2 + 2 Cob(II)yrinate diamide <-> FMN + 3 H+ + 2 Cob(I)yrinate diamide  (cytosol_0)
   Genes: fig|6666666.260994.peg.1707

25. Precorrin 8X 11,12-methylmutase (rxn03512_c0), EC 5.4.1.2, 5.4.99.61
   3 H+ + Precorrin 8 <-> Hydrogenobyrinate  (cytosol_0)
   Genes: fig|6666666.260994.peg.1717 or fig|6666666.260994.peg.3271

26. cobalt precorrin 5A acylhydrolase (rxn07586_c0), EC 3.7.1.12
   H2O + Cobalt-precorrin 5 <-> Acetaldehyde + Cobalt-precorrin 5B  (cytosol_0)
   Genes: fig|6666666.260994.peg.2269

27. precorrin-6Y:NADP+ oxidoreductase (rxn03492_c0), EC 1.3.1.54
   NADP + Precorrin 6B <-> NADPH + H+ + Precorrin 6A  (cytosol_0)
   Genes: fig|6666666.260994.peg.1714

28. 5 aminolevulinate hydro lyase adding 5 aminolevulinate and cyclizing porphobilinogen forming (rxn00029_c0), EC 4.2.1.24
   2 5-Aminolevulinate -> 2 H2O + H+ + Porphobilinogen  (cytosol_0)
   Genes: fig|6666666.260994.peg.2777

29. porphobilinogen 4 2 carboxyethyl 3 carboxymethylpyrrol 2 ylmethyltransferase hydrolysing (rxn00060_c0), EC 2.5.1.61, 4.3.1.8
   H2O + 4 Porphobilinogen -> 4 NH3 + Hydroxymethylbilane  (cytosol_0)
   Genes: fig|6666666.260994.peg.3463

30. Hydroxymethylbilane hydro-lyase(cyclizing) (rxn02264_c0), EC 4.2.1.75
   Hydroxymethylbilane <-> H2O + UroporphyrinogenIII  (cytosol_0)
   Genes: fig|6666666.260994.peg.3464

31. Uroporphyrinogen-III carboxy-lyase (rxn02288_c0), EC 4.1.1.37
   4 H+ + UroporphyrinogenIII <-> 4 CO2 + CoproporphyrinogenIII  (cytosol_0)
   Genes: fig|6666666.260994.peg.47

32. Coproporphyrinogen:oxygen oxidoreductase(decarboxylating) (rxn02303_c0), EC 1.3.3.3
   O2 + 2 H+ + CoproporphyrinogenIII <-> 2 H2O + 2 CO2 + ProtoporphyrinogenIX  (cytosol_0)
   Genes: fig|6666666.260994.peg.2869

33. Protoporphyrinogen-IX:oxygen oxidoreductase (rxn02304_c0), EC 1.3.3.4
   3 O2 + 2 ProtoporphyrinogenIX -> 2 Protoporphyrin + 6 H2O  (cytosol_0)
   Genes: unknown gene

34. protoheme ferro lyase protoporphyrin forming (rxn00224_c0), EC 4.99.1.1
   Protoporphyrin + Fe2+ <-> Heme + 2 H+  (cytosol_0)
   Genes: fig|6666666.260994.peg.2795

35. protoheme IX farnesyltransferase (rxn08707_c0), EC 2.5.1.-
   H2O + Heme + Farnesyldiphosphate <-> PPi + H+ + hemeO  (cytosol_0)
   Genes: fig|6666666.260994.peg.3419

36. L-threonine-O-3-phosphate carboxy-lyase (rxn04385_c0), EC 4.1.1.81
   H+ + L-Threonine phosphate -> CO2 + (R)-1-Aminopropan-2-yl phosphate  (cytosol_0)
   Genes: fig|6666666.260994.peg.3094

37. (S)-4-Amino-5-oxopentanoate 4,5-aminomutase (rxn01629_c0), EC 5.4.3.8
   5-Aminolevulinate <-> L-Glutamate1-semialdehyde  (cytosol_0)
   Genes: fig|6666666.260994.peg.2376

38. Nicotinate nucleotide dimethylbenzimidazole phospho D ribosyltransferase (rxn02897_c0), EC 2.4.2.21
   Nicotinate ribonucleotide + Dimethylbenzimidazole <-> H+ + Niacin + alpha-Ribazole 5'-phosphate  (cytosol_0)
   Genes: fig|6666666.260994.peg.3089

39. alpha-ribazole 5-phosphate phosphatase (rxn03150_c0), EC 3.1.3.73
   H2O + alpha-Ribazole 5'-phosphate -> Phosphate + alpha-Ribazole  (cytosol_0)
   Genes: fig|6666666.260994.peg.3090

40. S-Adenosyl-L-methionine:uroporphyrin-III C-methyltransferase (rxn02056_c0), EC 4.99.1.4
   2 H+ + Siroheme <-> Sirohydrochlorin + Fe2+  (cytosol_0)
   Genes: fig|6666666.260994.peg.138 or fig|6666666.260994.peg.1218

41. Fe(II):oxygen oxidoreductase (rxn00056_c0), EC 1.16.3.1
   O2 + 4 H+ + 4 Fe2+ <-> 2 H2O + 4 fe3  (cytosol_0)
   Genes: fig|6666666.260994.peg.3371

42. precorrin-6A reductase (rxn04050_c0), EC 1.3.1.54
   NADPH + H+ + Cobalt-precorrin 6 <-> NADP + Cobalt-precorrin 6B  (cytosol_0)
   Genes: fig|6666666.260994.peg.1714

43. S-Adenosyl-L-methionine:uroporphyrin-III C-methyltransferase (rxn02774_c0), EC 1.3.1.76
   Precorrin 2 + NAD -> NADH + 2 H+ + Sirohydrochlorin  (cytosol_0)
   Genes: unknown gene